D-Glutamine and D-glutamate metabolism in Dactylococcopsis salina PCC 8305
Subsystem of Path2Models BMID000000142140, a genome-scale metabolic model of Dactylococcopsis salina PCC 8305. It holds 6 reactions and 8 genes.
The model assigns no subsystems; reactions are grouped by the KEGG pathway of their KEGG reaction, so a group may be only a fragment of its pathway. Arrows are two-way because the pipeline did not curate directions.

1. UDP-N-acetylmuramoyl-L-alanine:D-glutamate ligase(ADP-forming) (MNXR5205_i), EC 6.3.2.9
   H(+) + ADP + phosphate + UDP-N-acetylmuramoyl-L-alanyl-D-glutamate(4-) <-> UDP-N-acetylmuramoyl-L-alaninate(3-) + ATP + D-glutamate  (intracellular)
   Genes: Dacsa_0672
   KEGG R02783

2. glutamate racemase (MNXR31606_i), EC 5.1.1.3
   L-glutamate <-> D-glutamate  (intracellular)
   Genes: Dacsa_1842
   KEGG R00260

3. UDP-N-acetylmuramate:L-alanine ligase (ADP-forming) (MNXR55986_i), EC 6.3.2.8
   H(+) + UDP-N-acetylmuramoyl-L-alaninate(3-) + ADP + phosphate <-> ATP + L-alanine zwitterion + UDP-N-acetyl-alpha-D-muramate  (intracellular)
   Genes: Dacsa_1283
   KEGG R03193

4. L-Glutamine amidohydrolase (MNXR32746_i), EC 1.4.1.13, 1.4.7.1, 3.5.1.2, 3.5.1.38, 4.3.3.6, 6.3.5.4, 6.3.5.5
   H2O + L-glutamine zwitterion <-> NH4(+) + L-glutamate  (intracellular)
   Genes: Dacsa_1565 or Dacsa_3560 or Dacsa_3567
   KEGG R00256

5. L-Glutamate:NADP+ oxidoreductase (deaminating) (MNXR33333_i), EC 1.4.1.13, 1.4.1.2, 1.4.1.3, 1.4.1.4
   H2O + NADP(+) + L-glutamate <-> H(+) + NH4(+) + 2-oxoglutarate + NADPH  (intracellular)
   Genes: Dacsa_2596 or Dacsa_1437
   KEGG R00248

6. L-glutamate:NAD+ oxidoreductase (deaminating) (MNXR32818_i), EC 1.4.1.2, 1.4.1.3, 1.4.1.4
   H2O + NAD(+) + L-glutamate <-> H(+) + NADH(2-) + NH4(+) + 2-oxoglutarate  (intracellular)
   Genes: Dacsa_2596 or Dacsa_1437
   KEGG R00243